Naphthalene degradation in Flexistipes sinusarabici (strain DSM 4947 / MAS 10)
Subsystem of Path2Models BMID000000140338, a genome-scale metabolic model of Flexistipes sinusarabici (strain DSM 4947 / MAS 10). It holds 2 reactions and 1 gene.
The model assigns no subsystems; reactions are grouped by the KEGG pathway of their KEGG reaction, so a group may be only a fragment of its pathway. Arrows are two-way because the pipeline did not curate directions.

1. 1-hydroxymethylnaphthalene:NAD+ oxidoreductase (MNXR16994_i), EC 1.1.1.1
   H(+) + NADH(2-) + 1-naphthaldehyde <=> (1-naphthyl)methanol + NAD(+)  (intracellular)
   Genes: Flexsi_1985
   KEGG R06917

2. (2-naphthyl)methanol:NAD+ oxidoreductase (MNXR12173_i), EC 1.1.1.1, 1.1.1.90
   H(+) + NADH(2-) + 2-naphthaldehyde <=> (2-naphthyl)methanol + NAD(+)  (intracellular)
   Genes: Flexsi_1985
   KEGG R06927